One subsystem of Model Exported from COBRA Toolbox (emilpaulitz/PCM), a genome-scale metabolic model of an organism or community that the file does not name: 8 reactions and 10 genes.

1. L-glutamate:ferredoxin oxidoreductase (transaminating), EC 1.4.7.1
   alpha-Ketoglutarate, 2-Oxoglutarate + Glutamine + 2 H+, proton + 2 Reduced ferredoxin -> 2 Glutamate + 2 Oxidized ferredoxin  (chloroplast)
   Genes: IHE45_04G070500 or IHE45_07G054200 or lcl_JAFBII010000004.1_prot_KAH7685911.1_1140 or lcl_JAFBII010000004.1_prot_KAH7685912.1_1141 or lcl_JAFBII010000004.1_prot_KAH7685913.1_1142 or lcl_JAFBII010000007.1_prot_KAH7677006.1_797 or lcl_JAFBII010000007.1_prot_KAH7677007.1_798

2. L-glutamate:NAD+ oxidoreductase (deaminating), EC 1.4.1.14, 1.4.1.2, 1.4.1.3
   H2O, water + NAD+ + Glutamate <-> NADH + Ammonia + alpha-Ketoglutarate, 2-Oxoglutarate + H+, proton  (chloroplast)
   Genes: lcl_JAFBII010000004.1_prot_KAH7685911.1_1140 or lcl_JAFBII010000004.1_prot_KAH7685912.1_1141 or lcl_JAFBII010000004.1_prot_KAH7685913.1_1142
   Note: Imported from aragem model, gpr from Uniprot

3. L-glutamate:NAD+ oxidoreductase (transaminating), EC 1.4.1.14
   NADH + alpha-Ketoglutarate, 2-Oxoglutarate + Glutamine + H+, proton -> NAD+ + 2 Glutamate  (chloroplast)
   Genes: lcl_JAFBII010000004.1_prot_KAH7685911.1_1140 or lcl_JAFBII010000004.1_prot_KAH7685912.1_1141 or lcl_JAFBII010000004.1_prot_KAH7685913.1_1142

4. L-glutamate:NADP+ oxidoreductase (transaminating), EC 1.4.1.13
   NADPH + alpha-Ketoglutarate, 2-Oxoglutarate + Glutamine + H+, proton -> NADP+ + 2 Glutamate  (chloroplast)
   Genes: lcl_JAFBII010000004.1_prot_KAH7685911.1_1140 or lcl_JAFBII010000004.1_prot_KAH7685912.1_1141 or lcl_JAFBII010000004.1_prot_KAH7685913.1_1142

5. ATP:carbamate phosphotransferase, EC 6.3.5.5
   Adenosine 5-triphosphate + Carbamate <-> Adenosine 5-diphosphate + H+, proton + Carbamoyl phosphate  (chloroplast)
   Genes: IHE45_01G030800 or lcl_JAFBII010000004.1_prot_KAH7686468.1_1697

6. carbonate hydro-lyase (carbon-dioxide-forming), EC 4.2.1.1
   H+, proton + Bicarbonate <-> H2O, water + CO2, carbon dioxide  (chloroplast)

7. carbon-dioxide:ammonia ligase (ADP-forming,carbamate-phosphorylating), EC 6.3.4.16
   H2O, water + 2 Adenosine 5-triphosphate + CO2, carbon dioxide + Ammonia -> 2 Adenosine 5-diphosphate + Orthophosphate + 3 H+, proton + Carbamoyl phosphate  (chloroplast)
   Genes: lcl_JAFBII010000004.1_prot_KAH7686468.1_1697
   Note: Imported from aragem model, gpr from Uniprot

8. carbamate hydro-lyase;, EC 4.2.1.104
   H+, proton + Bicarbonate + Cyanate -> CO2, carbon dioxide + Carbamate  (chloroplast)
   Genes: Potri.010G068200
   Note: Evidence and GPR from Uniprot or BRENDA

Subsystem: Nitrogen metabolism